Cardiolipin Biosynthesis CL(i-14:0/i-16:0/i-12:0/a-15:0)[rac] (SMP0447680)

Organism: Homo sapiens
Category: Metabolite Pathway / Metabolic

Summary:
Cardiolipin (CL) is an important component of the inner mitochondrial membrane where it constitutes about 20% of the total lipid composition. It is essential for the optimal function of numerous enzymes that are involved in mitochondrial energy metabolism (Wikipedia). Cardiolipin biosynthesis occurs mainly in the mitochondria, but there also exists an alternative synthesis route for CDP-diacylglycerol that takes place in the endoplasmic reticulum. This second route may supplement this pathway. All membrane-localized enzymes are coloured dark green in the image. First, dihydroxyacetone phosphate (or glycerone phosphate) from glycolysis is used by the cytosolic enzyme glycerol-3-phosphate dehydrogenase [NAD(+)] to synthesize sn-glycerol 3-phosphate. Second, the mitochondrial outer membrane enzyme glycerol-3-phosphate acyltransferase esterifies an acyl-group to the sn-1 position of sn-glycerol 3-phosphate to form 1-acyl-sn-glycerol 3-phosphate (lysophosphatidic acid or LPA). Third, the enzyme 1-acyl-sn-glycerol-3-phosphate acyltransferase converts LPA into phosphatidic acid (PA or 1,2-diacyl-sn-glycerol 3-phosphate) by esterifying an acyl-group to the sn-2 position of the glycerol backbone. PA is then transferred to the inner mitochondrial membrane to continue cardiolipin synthesis. Fourth, magnesium-dependent phosphatidate cytidylyltransferase catalyzes the conversion of PA into CDP-diacylglycerol. Fifth, CDP-diacylglycerol--glycerol-3-phosphate 3-phosphatidyltransferase synthesizes phosphatidylglycerophosphate (PGP). Sixth, phosphatidylglycerophosphatase and protein-tyrosine phosphatase dephosphorylates PGP to form phosphatidylglycerol (PG). Last, cardiolipin synthase catalyzes the synthesis of cardiolipin by transferring a phosphatidyl group from a second CDP-diacylglycerol to PG. It requires a divalent metal cation cofactor.

References:
PMID 16678169, PMID 21173190, PMID 22409430, PMID 16460752, PMID 24549054, PMID 7772607, PMID 14702039, PMID 17974005